One subsystem of Yakk_modified_4 (Clem-Jos/pairwise_tool_comp), a genome-scale metabolic model of an organism or community that the file does not name: 3 reactions and 7 genes.
The model file names no subsystems; reactions are grouped by the subsystem or pathway that their identifiers have in BiGG, VMH, KEGG or MetaCyc, so a group may be only a fragment of its pathway.

1. RXN-11347
   CPD 12258 c + CPD 9646 c <=> CPD 12303 c + UMP_c  (cytoplasm)
   Genes: COBRAProtein211 [Amuc_0655]

2. RXN-11346
   CPD 12303 c + UDP N ACETYL D GLUCOSAMINE c <=> CPD 12304 c + UDP_c + HYDROGEN MOLECULE c  (cytoplasm)
   Genes: COBRAProtein301 [Amuc_0659]

3. RXN-11348
   2 CPD 12307 c <=> CPD 12308 c + UNDECAPRENYL DIPHOSPHATE c + HYDROGEN MOLECULE c  (cytoplasm)
   Genes: COBRAProtein306 [Amuc_0177] or COBRAProtein305 [Amuc_0514] or COBRAProtein303 [Amuc_0652] or COBRAProtein304 [Amuc_1241] or COBRAProtein89 [Amuc_2122]

Subsystem: peptidoglycan biosynthesis V (beta-lactam resistance)